One subsystem of 1208 (emmaatlls/git_repository_emma), a genome-scale metabolic model of an organism or community that the file does not name: 113 reactions and 113 genes.
The model file names no subsystems; reactions are grouped by the subsystem or pathway that their identifiers have in BiGG, VMH, KEGG or MetaCyc, so a group may be only a fragment of its pathway.

1. 4-Hydroxy-L-threonine kinase, EC 2.7.1
   4-Hydroxy-L-threonine + ATP → ADP + H+ + O-Phospho-4-hydroxy-L-threonine  (cytosol)

2. Acyl-carrier protein synthase, EC 2.7.8.7
   Apoprotein + CoA → Acyl carrier protein + H+ + Adenosine 3',5'-bisphosphate  (cytosol)
   Genes: GJPKOK_01343

3. 4-amino-4-deoxychorismate synthase, EC 2.6.1.85
   Chorismate + L-Glutamine → 4-amino-4-deoxychorismate + L-Glutamate  (cytosol)
   Genes: GJPKOK_00114 or GJPKOK_00115 or GJPKOK_00431 or (GJPKOK_00115 and GJPKOK_00431)

4. 4-aminobenzoate synthase, EC 4.1.3.38
   4-amino-4-deoxychorismate → 4-Aminobenzoate + H+ + Pyruvate  (cytosol)
   Genes: GJPKOK_00429 or GJPKOK_01989

5. Dihydropteroate synthase, EC 2.5.1.15
   4-Aminobenzoate + 6-hydroxymethyl-dihydropterin pyrophosphate → Dihydropteroate + Diphosphate  (cytosol)
   Genes: GJPKOK_03908

6. Dihydrofolate synthase, EC 6.3.2.12, 6.3.2.17
   ATP + Dihydropteroate + L-Glutamate → ADP + 7,8-Dihydrofolate + H+ + Phosphate  (cytosol)
   Genes: GJPKOK_01873

7. Dihydrofolate reductase, EC 1.5.1.3
   7,8-Dihydrofolate + H+ + NADPH ⇌ NADP+ + 5,6,7,8-Tetrahydrofolate  (cytosol)
   Genes: GJPKOK_00811

8. 1-deoxy-D-xylulose 5-phosphate synthase, EC 2.2.1.7
   Glyceraldehyde 3-phosphate + H+ + Pyruvate → CO2 + 1-deoxy-D-xylulose 5-phosphate  (cytosol)
   Genes: GJPKOK_02369

9. 1-deoxy-D-xylulose reductoisomerase, EC 1.1.1.267
   1-deoxy-D-xylulose 5-phosphate + H+ + NADPH → 2-C-methyl-D-erythritol 4-phosphate + NADP+  (cytosol)
   Genes: GJPKOK_02677

10. 2-C-methyl-D-erythritol 4-phosphate cytidylyltransferase, EC 2.7.7.60
   2-C-methyl-D-erythritol 4-phosphate + CTP + H+ → 4-(cytidine 5'-diphospho)-2-C-methyl-D-erythritol + Diphosphate  (cytosol)
   Genes: GJPKOK_03422

11. 4-(cytidine 5'-diphospho)-2-C-methyl-D-erythritol kinase, EC 2.7.1.148
   4-(cytidine 5'-diphospho)-2-C-methyl-D-erythritol + ATP → 2-phospho-4-(cytidine 5'-diphospho)-2-C-methyl-D-erythritol + ADP + H+  (cytosol)
   Genes: GJPKOK_02831

12. 2-C-methyl-D-erythritol 2,4-cyclodiphosphate synthase, EC 4.6.1.12
   2-phospho-4-(cytidine 5'-diphospho)-2-C-methyl-D-erythritol → 2-C-methyl-D-erythritol 2,4-cyclodiphosphate + CMP  (cytosol)
   Genes: GJPKOK_03421

13. Thiazole phosphate synthesis
   ATP + L-Cysteine + 1-deoxy-D-xylulose 5-phosphate + L-Tyrosine → 4-Hydroxy-benzyl alcohol + 4-Methyl-5-(2-phosphoethyl)-thiazole + L-Alanine + AMP + CO2 + H2O + H+ + Diphosphate  (cytosol)
   Genes: GJPKOK_01461 or GJPKOK_01462 or GJPKOK_03882

14. Thiamine-phosphate diphosphorylase, EC 2.5.1.3
   2-Methyl-4-amino-5-hydroxymethylpyrimidine diphosphate + 4-Methyl-5-(2-phosphoethyl)-thiazole + H+ → Diphosphate + Thiamin monophosphate  (cytosol)
   Genes: GJPKOK_01458

15. Thiamine-phosphate kinase, EC 2.7.4.16
   ATP + Thiamin monophosphate → ADP + Thiamine diphosphate  (cytosol)
   Genes: GJPKOK_01764

16. Thiamin pyrophosphatase, EC 3.6.1.-, 3.6.1.15
   H2O + Thiamine diphosphate → H+ + Phosphate + Thiamin monophosphate  (cytosol)
   Genes: GJPKOK_03338

17. Biotin synthase (ala-L producing)
   L-Cysteine + Dethiobiotin ⇌ L-Alanine + Biotin + 2 H+  (cytosol)
   Genes: GJPKOK_03282

18. Biotin synthase, EC 2.8.1.6
   Dethiobiotin + 2 Sulfur ⇌ Biotin + Hydrogen sulfide  (cytosol)
   Genes: GJPKOK_03282

19. Glutamyl-tRNA synthetase, EC 6.1.1.17, 6.1.1.24
   ATP + L-Glutamate + TRNA (Glu) → AMP + L-Glutamyl-tRNA(Glu) + Diphosphate  (cytosol)
   Genes: GJPKOK_00287 or GJPKOK_01747

20. Glutamyl-tRNA reductase, EC 1.2.1.70
   L-Glutamyl-tRNA(Glu) + H+ + NADPH → L-Glutamate 1-semialdehyde + NADP+ + TRNA (Glu)  (cytosol)
   Genes: GJPKOK_01468 or GJPKOK_02128

21. Glutamate-1-semialdehyde aminotransferase, EC 5.4.3.8
   L-Glutamate 1-semialdehyde ⇌ 5-Amino-4-oxopentanoate  (cytosol)
   Genes: GJPKOK_01480

22. Porphobilinogen synthase, EC 4.2.1.24
   2 5-Amino-4-oxopentanoate → 2 H2O + H+ + Porphobilinogen  (cytosol)
   Genes: GJPKOK_01478

23. Hydroxymethylbilane synthase, EC 2.5.1.61, 4.3.1.8
   H2O + 4 Porphobilinogen → Hydroxymethylbilane + 4 Ammonium  (cytosol)
   Genes: GJPKOK_01475 or GJPKOK_01476

24. Uroporphyrinogen-III synthase, EC 4.2.1.75
   Hydroxymethylbilane → H2O + Uroporphyrinogen III  (cytosol)
   Genes: GJPKOK_01477

25. Uroporphyrinogen methyltransferase, EC 2.1.1.107
   2 S-Adenosyl-L-methionine + Uroporphyrinogen III → 2 S-Adenosyl-L-homocysteine + Dihydrosirohydrochlorin + H+  (cytosol)
   Genes: GJPKOK_01149 or GJPKOK_02807

26. Sirohydrochlorin dehydrogenase (NAD), EC 1.3.1.76
   Dihydrosirohydrochlorin + NAD+ → H+ + NADH + Sirohydrochlorin  (cytosol)
   Genes: GJPKOK_01149 or GJPKOK_02807

27. Sirohydrochlorin ferrochelatase, EC 4.99.1.4
   Fe2+ + Sirohydrochlorin → 3 H+ + Siroheme  (cytosol)
   Genes: GJPKOK_01138 or GJPKOK_01149 or GJPKOK_02807

28. Uroporphyrinogen decarboxylase (uroporphyrinogen III), EC 4.1.1.37
   4 H+ + Uroporphyrinogen III → 4 CO2 + Coproporphyrinogen III  (cytosol)
   Genes: GJPKOK_01469

29. Coproporphyrinogen oxidase (O2 required), EC 1.3.3.3
   Coproporphyrinogen III + 2 H+ + O2 → 2 CO2 + 2 H2O + Protoporphyrinogen IX  (cytosol)
   Genes: GJPKOK_02035

30. Protoporphyrinogen oxidase (aerobic), EC 1.3.3.4
   1.5 O2 + Protoporphyrinogen IX → 3 H2O + Protoporphyrin  (cytosol)
   Genes: GJPKOK_01470 or GJPKOK_03805

31. Ferrochelatase, EC 4.99.1.1
   Fe2+ + Protoporphyrin → 2 H+ + Protoheme  (cytosol)
   Genes: GJPKOK_01473

32. Heme O synthase, EC 2.5.1.-
   Farnesyl diphosphate + H2O + Protoheme → Heme O C49H56FeN4O5 + Diphosphate  (cytosol)
   Genes: GJPKOK_02189

33. FCLT2
   Iron(II) mycobactin T + Protoporphyrin → 2 H+ + Mycobactin T + Protoheme  (cytosol)
   Genes: GJPKOK_01473

34. Oxygen Independent coproporphyrinogen-III oxidase, EC 1.3.98.3, 1.3.99.22
   2 S-Adenosyl-L-methionine + Coproporphyrinogen III → 2 CO2 + 2 5'-Deoxyadenosine + 2 L-Methionine + Protoporphyrinogen IX  (cytosol)
   Genes: GJPKOK_02035

35. 5'-deoxyadenosine nuclosidase
   5'-Deoxyadenosine + H2O → 5'-deoxyribose + Adenine  (cytosol)

36. Pyridoxal 5-phosphate synthase, EC 4.3.3.6
   Glyceraldehyde 3-phosphate + L-Glutamine + D-Ribulose 5-phosphate ⇌ L-Glutamate + 3 H2O + H+ + Phosphate + Pyridoxal 5'-phosphate  (cytosol)
   Genes: GJPKOK_01959 and GJPKOK_01965

37. Pyridoxal 5-phosphate phosphatase, EC 3.1.3.74
   H2O + Pyridoxal 5'-phosphate → Phosphate + Pyridoxal  (cytosol)
   Genes: GJPKOK_03616 or GJPKOK_03922 or GJPKOK_03960

38. S-adenosylmethione:2-demthylmenaquinole methyltransferase (menaquinone 8), EC 2.1.1.163
   2-Demethylmenaquinol 8 + S-Adenosyl-L-methionine → S-Adenosyl-L-homocysteine + H+ + Menaquinol 8  (cytosol)
   Genes: GJPKOK_01131

39. 4-amino-2-methyl-5-phosphomethylpyrimidine synthetase
   5-amino-1-(5-phospho-D-ribosyl)imidazole + H2O + NAD+ → 4-Amino-2-methyl-5-phosphomethylpyrimidine + 2 Formate + 3 H+ + NADH  (cytosol)
   Genes: GJPKOK_01789

40. Phosphomethylpyrimidine kinase, EC 2.7.4.7
   4-Amino-2-methyl-5-phosphomethylpyrimidine + ATP → 2-Methyl-4-amino-5-hydroxymethylpyrimidine diphosphate + ADP  (cytosol)
   Genes: GJPKOK_01880 or GJPKOK_03546

41. 2-Methyl-4-amino-5-hydroxymethylpyrimidine diphosphatase
   2-Methyl-4-amino-5-hydroxymethylpyrimidine diphosphate + H2O → 4-Amino-2-methyl-5-phosphomethylpyrimidine + H+ + Phosphate  (cytosol)
   Genes: GJPKOK_03338

42. Aspartate 1-decarboxylase, EC 4.1.1.11, 4.1.1.15
   L-Aspartate + H+ → Beta-Alanine + CO2  (cytosol)
   Genes: GJPKOK_00370

43. Pantothenate synthase, EC 6.3.2.1
   Beta-Alanine + ATP + (R)-Pantoate → AMP + H+ + (R)-Pantothenate + Diphosphate  (cytosol)
   Genes: GJPKOK_02537 or GJPKOK_03901

44. Pantothenate kinase, EC 2.7.1.33
   ATP + (R)-Pantothenate → D-4'-Phosphopantothenate + ADP + H+  (cytosol)
   Genes: GJPKOK_01341

45. L-aspartate oxidase, EC 1.5.99
   L-Aspartate + Fumarate → H+ + Iminoaspartate + Succinate  (cytosol)
   Genes: GJPKOK_01716

46. Quinolinate synthase, EC 2.5.1.72
   Dihydroxyacetone phosphate + Iminoaspartate → 2 H2O + Phosphate + Quinolinate  (cytosol)
   Genes: GJPKOK_01715

47. Nicotinate-nucleotide diphosphorylase (carboxylating), EC 2.4.2.19
   2 H+ + 5-Phospho-alpha-D-ribose 1-diphosphate + Quinolinate → CO2 + Nicotinate D-ribonucleotide + Diphosphate  (cytosol)
   Genes: GJPKOK_01717

48. L-aspartate oxidase, EC 1.4.3.16
   L-Aspartate + O2 → Hydrogen peroxide + H+ + Iminoaspartate  (cytosol)
   Genes: GJPKOK_01716

49. 3,4-Dihydroxy-2-butanone-4-phosphate synthase, EC 4.1.99.12
   D-Ribulose 5-phosphate → 3,4-dihydroxy-2-butanone 4-phosphate + Formate  (cytosol)
   Genes: GJPKOK_02246 or GJPKOK_02324

50. Riboflavin synthase, EC 2.5.1.78, 2.5.1.9
   4-(1-D-Ribitylamino)-5-aminouracil + 3,4-dihydroxy-2-butanone 4-phosphate → 6,7-Dimethyl-8-(1-D-ribityl)lumazine + 2 H2O + Phosphate  (cytosol)
   Genes: GJPKOK_02323 or GJPKOK_03113

51. Riboflavin synthase, EC 2.5.1.9
   2 6,7-Dimethyl-8-(1-D-ribityl)lumazine → 4-(1-D-Ribitylamino)-5-aminouracil + Riboflavin C17H20N4O6  (cytosol)
   Genes: GJPKOK_02326 or GJPKOK_03113

52. Riboflavin kinase, EC 2.7.1.26
   ATP + Riboflavin C17H20N4O6 → ADP + FMN C17H19N4O9P + H+  (cytosol)
   Genes: GJPKOK_02648

53. FMN adenylyltransferase, EC 2.7.7.2
   ATP + FMN C17H19N4O9P + H+ → FAD + Diphosphate  (cytosol)
   Genes: GJPKOK_02648

54. FMN reductase, EC 1.5.1.-, 1.5.1.36, 1.5.1.39, 1.5.1.41, 1.5.1.42
   FMN C17H19N4O9P + H+ + NADH → Reduced FMN + NAD+  (cytosol)
   Genes: GJPKOK_00178

55. 1-hydroxy-2-methyl-2-(E)-butenyl 4-diphosphate reductase (dmpp), EC 1.17.1.2
   1-hydroxy-2-methyl-2-(E)-butenyl 4-diphosphate + H+ + NADH → Dimethylallyl diphosphate + H2O + NAD+  (cytosol)
   Genes: GJPKOK_01411 or GJPKOK_02225

56. Dimethylallyltranstransferase, EC 2.5.1.1
   Dimethylallyl diphosphate + Isopentenyl diphosphate → Geranyl diphosphate + Diphosphate  (cytosol)
   Genes: GJPKOK_02509

57. Geranyltranstransferase, EC 2.5.1.10
   Geranyl diphosphate + Isopentenyl diphosphate → Farnesyl diphosphate + Diphosphate  (cytosol)
   Genes: GJPKOK_02881

58. Octaprenyl pyrophosphate synthase, EC 2.5.1.90
   Farnesyl diphosphate + 5 Isopentenyl diphosphate → All-trans-Octaprenyl diphosphate + 5 Diphosphate  (cytosol)

59. 1,4-dihydroxy-2-naphthoate octaprenyltransferase
   1,4-Dihydroxy-2-naphthoate + All-trans-Octaprenyl diphosphate → 2-Demethylmenaquinone 8 + CO2 + H+ + Diphosphate  (cytosol)
   Genes: GJPKOK_00897

60. S-adenosylmethione:2-demethylmenaquinone methyltransferase
   2-Demethylmenaquinone 8 + S-Adenosyl-L-methionine → S-Adenosyl-L-homocysteine + H+ + Menaquinone 8  (cytosol)
   Genes: GJPKOK_00436 or GJPKOK_01131

61. Isopentenyl-diphosphate D-isomerase, EC 5.3.3.2
   Isopentenyl diphosphate ⇌ Dimethylallyl diphosphate  (cytosol)

62. DTBTST
   2 S-Adenosyl-L-methionine + Dethiobiotin + Sulfur → Biotin + 2 5'-Deoxyadenosine + 2 L-Methionine  (cytosol)
   Genes: GJPKOK_03282

63. 1-Deoxy-D-xylulose kinase, EC 2.7.1
   ATP + 1-deoxy-D-xylulose → ADP + 1-deoxy-D-xylulose 5-phosphate + H+  (cytosol)
   Genes: GJPKOK_02994

64. R01195
   Reduced ferredoxin + H+ + NADP+ → Oxidized ferredoxin + NADPH  (cytosol)
   Genes: GJPKOK_01166

65. GDP diphosphokinase, EC 2.7.6.5
   ATP + GDP → AMP + H+ + Guanosine 3',5'-bis(diphosphate)  (cytosol)
   Genes: GJPKOK_00288 or GJPKOK_04004

66. Guanosine-3',5'-bis(diphosphate) 3'-diphosphatase, EC 3.1.7.2
   H2O + Guanosine 3',5'-bis(diphosphate) → GDP + Diphosphate  (cytosol)
   Genes: GJPKOK_00288 or GJPKOK_04004

67. Glutathione oxidoreductase, EC 1.8.1.7
   Oxidized glutathione + H+ + NADPH ⇌ 2 Reduced glutathione + NADP+  (cytosol)
   Genes: GJPKOK_00999 or GJPKOK_02363

68. Glutathione hydralase (periplasmic), EC 3.4.19.13
   Reduced glutathione + H2O → Cys Gly + L-Glutamate  (periplasm)
   Genes: GJPKOK_00291

69. GTP cyclohydrolase I, EC 3.5.4.16
   GTP + H2O → 2-Amino-4-hydroxy-6-(erythro-1,2,3-trihydroxypropyl)dihydropteridine triphosphate + Formate + H+  (cytosol)
   Genes: GJPKOK_03909

70. Dihydroneopterin triphosphate pyrophosphatase, EC 3.6.1.67
   2-Amino-4-hydroxy-6-(erythro-1,2,3-trihydroxypropyl)dihydropteridine triphosphate + H2O → Dihydroneopterin monophosphate + H+ + Diphosphate  (cytosol)
   Genes: GJPKOK_01714 or GJPKOK_02551 or GJPKOK_02592 or GJPKOK_03465

71. Dihydroneopterin monophosphate dephosphorylase, EC 3.6.1.-
   Dihydroneopterin monophosphate + H2O → Dihydroneopterin + Phosphate  (cytosol)
   Genes: GJPKOK_01714 or GJPKOK_03465

72. Dihydroneopterin aldolase reversible, EC 4.1.2.25
   Dihydroneopterin ⇌ 6-hydroxymethyl dihydropterin + Glycolaldehyde  (cytosol)
   Genes: GJPKOK_03907

73. 6-hydroxymethyl-dihydropterin pyrophosphokinase, EC 2.7.6.3
   6-hydroxymethyl dihydropterin + ATP → 6-hydroxymethyl-dihydropterin pyrophosphate + AMP + H+  (cytosol)
   Genes: GJPKOK_03906

74. GTP cyclohydrolase II (25drapp), EC 3.5.4.25
   GTP + 3 H2O → 2,5-Diamino-6-(ribosylamino)-4-(3H)-pyrimidinone 5'-phosphate + Formate + 2 H+ + Diphosphate  (cytosol)
   Genes: GJPKOK_02246 or GJPKOK_02324 or GJPKOK_02325

75. Diaminohydroxyphosphoribosylaminopryrimidine deaminase (25drapp), EC 3.5.4.26
   2,5-Diamino-6-(ribosylamino)-4-(3H)-pyrimidinone 5'-phosphate + H2O + H+ → 5-Amino-6-(5'-phosphoribosylamino)uracil + Ammonium  (cytosol)
   Genes: GJPKOK_02327

76. 5-amino-6-(5-phosphoribosylamino)uracil reductase, EC 1.1.1.193
   5-Amino-6-(5'-phosphoribosylamino)uracil + H+ + NADPH → 5-Amino-6-(5'-phosphoribitylamino)uracil + NADP+  (cytosol)
   Genes: GJPKOK_02327

77. Pyrimidine phosphatase, EC 3.1.3.-, 3.1.3.104
   5-Amino-6-(5'-phosphoribitylamino)uracil + H2O → 4-(1-D-Ribitylamino)-5-aminouracil + Phosphate  (cytosol)
   Genes: GJPKOK_03113

78. GTP diphosphokinase, EC 2.7.6.5
   ATP + GTP → AMP + Guanosine 3'-diphosphate 5'-triphosphate + H+  (cytosol)
   Genes: GJPKOK_00288 or GJPKOK_01973

79. Guanosine 3'-diphosphate 5'-triphosphate 3'-diphosphatase, EC 3.1.7.2
   Guanosine 3'-diphosphate 5'-triphosphate + H2O → GTP + Diphosphate  (cytosol)
   Genes: GJPKOK_00288

80. Hydroxymethylpyrimidine kinase (ATP), EC 2.7.1.49
   4-Amino-5-hydroxymethyl-2-methylpyrimidine + ATP → 4-Amino-2-methyl-5-phosphomethylpyrimidine + ADP + H+  (cytosol)
   Genes: GJPKOK_01880 or GJPKOK_03546

81. Isochorismate synthase, EC 5.4.4.2
   Chorismate ⇌ Isochorismate  (cytosol)
   Genes: GJPKOK_01130

82. Isochorismatase, EC 3.3.2.1
   H2O + Isochorismate → 2,3-Dihydro-2,3-dihydroxybenzoate + Pyruvate  (cytosol)
   Genes: GJPKOK_03829

83. 2,3-dihydro-2,3-dihydroxybenzoate dehydrogenase, EC 1.3.1.28
   2,3-Dihydro-2,3-dihydroxybenzoate + NAD+ ⇌ 2,3-Dihydroxybenzoate + H+ + NADH  (cytosol)
   Genes: GJPKOK_00625 or GJPKOK_03785

84. 2,3-dihydroxybenzoate adenylate synthase, EC 2.7.7.58
   2,3-Dihydroxybenzoate + ATP + H+ → (2,3-Dihydroxybenzoyl)adenylate + Diphosphate  (cytosol)

85. Enterochelin synthase
   3 (2,3-Dihydroxybenzoyl)adenylate + 3 L-seryl-AMP → 6 AMP + Enterochelin + 10 H+  (cytosol)

86. 2-succinyl-5-enolpyruvyl-6-hydroxy-3-cyclohexene-1-carboxylate synthase, EC 2.2.1.9
   2-Oxoglutarate + H+ + Isochorismate → 2-succinyl-5-enolpyruvyl-6-hydroxy-3-cyclohexene-1-carboxylate + CO2  (cytosol)
   Genes: GJPKOK_01125

87. 2-succinyl-6-hydroxy-2,4-cyclohexadiene 1-carboxylate synthase, EC 4.2.99.20
   2-succinyl-5-enolpyruvyl-6-hydroxy-3-cyclohexene-1-carboxylate → 2-Succinyl-6-hydroxy-2,4-cyclohexadiene-1-carboxylate + Pyruvate  (cytosol)
   Genes: GJPKOK_00265 or GJPKOK_01125

88. O-succinylbenzoate-CoA synthase, EC 4.2.1.113
   2-Succinyl-6-hydroxy-2,4-cyclohexadiene-1-carboxylate → H2O + O-Succinylbenzoate  (cytosol)

89. O-succinylbenzoate-CoA ligase, EC 6.2.1.26
   ATP + CoA + O-Succinylbenzoate → AMP + Diphosphate + O-Succinylbenzoyl-CoA  (cytosol)
   Genes: GJPKOK_00899 and GJPKOK_01122

90. 1,4-dihydroxy-2-napthoyl-CoA synthase
   H+ + O-Succinylbenzoyl-CoA → 1,4-dihydroxy-2-napthoyl-CoA + H2O  (cytosol)
   Genes: GJPKOK_00623

91. 1,4-dihydroxy-2-napthoyl-CoA thioesterase
   1,4-dihydroxy-2-napthoyl-CoA + H2O → CoA + 1,4-Dihydroxy-2-naphthoate + H+  (cytosol)
   Genes: GJPKOK_00919

92. Naphthoate synthase, EC 4.1.3.36
   O-Succinylbenzoyl-CoA → CoA + 1,4-Dihydroxy-2-naphthoate  (cytosol)
   Genes: GJPKOK_00623 or GJPKOK_00628 or GJPKOK_00900

93. 1-hydroxy-2-methyl-2-(E)-butenyl 4-diphosphate reductase (ipdp), EC 1.17.1.2
   1-hydroxy-2-methyl-2-(E)-butenyl 4-diphosphate + H+ + NADH → H2O + Isopentenyl diphosphate + NAD+  (cytosol)
   Genes: GJPKOK_02225

94. L threonine kinase, EC 2.7.1.177
   ATP + L-Threonine → ADP + H+ + L-Threonine O-3-phosphate  (cytosol)
   Genes: GJPKOK_02512

95. 3-methyl-2-oxobutanoate hydroxymethyltransferase, EC 2.1.2.11
   3-Methyl-2-oxobutanoate + H2O + 5,10-Methylenetetrahydrofolate → 2-Dehydropantoate + 5,6,7,8-Tetrahydrofolate  (cytosol)
   Genes: GJPKOK_02473

96. 2-dehydropantoate 2-reductase, EC 1.1.1.169
   2-Dehydropantoate + H+ + NADPH → NADP+ + (R)-Pantoate  (cytosol)
   Genes: GJPKOK_01736 or GJPKOK_03902

97. NAD diphosphatase, EC 3.6.1.22, 3.6.1.9
   H2O + NAD+ → AMP + 2 H+ + NMN  (cytosol)
   Genes: GJPKOK_01491 or GJPKOK_02758

98. Nicotinamide-nucleotide adenylyltransferase, EC 2.7.7.1, 2.7.7.18
   ATP + H+ + NMN → NAD+ + Diphosphate  (cytosol)
   Genes: GJPKOK_01887

99. NMN nucleosidase, EC 3.2.2.14
   H2O + NMN → H+ + Nicotinamide + Alpha-D-Ribose 5-phosphate  (cytosol)
   Genes: GJPKOK_03058

100. Nicotinamidase, EC 3.5.1.19
   H2O + Nicotinamide → Nicotinate + Ammonium  (cytosol)
   Genes: GJPKOK_01676 or GJPKOK_03829

101. PDBL_4
   Dihydroxyacetone phosphate + L-Glutamine + Alpha-D-Ribose 5-phosphate → L-Glutamate + 3 H2O + H+ + Phosphate + Pyridoxal 5'-phosphate  (cytosol)
   Genes: GJPKOK_01959 and GJPKOK_01965

102. NAD kinase, EC 2.7.1.23
   ATP + NAD+ → ADP + H+ + NADP+  (cytosol)
   Genes: GJPKOK_02558

103. NAD nucleosidase, EC 3.2.2.5, 3.2.2.6, 3.5.1.-
   H2O + NAD+ → ADPribose + H+ + Nicotinamide  (cytosol)

104. NAD synthase (nh3), EC 6.3.1.5, 6.3.5.1
   ATP + Deamino-NAD+ + Ammonium → AMP + H+ + NAD+ + Diphosphate  (cytosol)
   Genes: GJPKOK_03639

105. PDBL_3
   Dihydroxyacetone phosphate + L-Glutamine + D-Ribulose 5-phosphate → L-Glutamate + 3 H2O + H+ + Phosphate + Pyridoxal 5'-phosphate  (cytosol)
   Genes: GJPKOK_01959 and GJPKOK_01965

106. Erythronate 4-phosphate (4per) dehydrogenase, EC 1.1.1.290
   4-Phospho-D-erythronate + NAD+ ⇌ H+ + NADH + 2-Oxo-3-hydroxy-4-phosphobutanoate  (cytosol)
   Genes: GJPKOK_03553

107. PNCDC, EC 4.1.1.30
   H+ + N-Pantothenoylcysteine → CO2 + Pantetheine  (cytosol)
   Genes: GJPKOK_01341

108. Phosphopantothenoylcysteine decarboxylase, EC 4.1.1.36
   N-((R)-4-Phosphopantothenoyl)-L-cysteine + H+ → CO2 + Pantetheine 4'-phosphate  (cytosol)
   Genes: GJPKOK_02012

109. Pantetheine-phosphate adenylyltransferase, EC 2.7.7.3
   ATP + H+ + Pantetheine 4'-phosphate → Dephospho-CoA + Diphosphate  (cytosol)
   Genes: GJPKOK_01773

110. Dephospho-CoA kinase, EC 2.7.1.24
   ATP + Dephospho-CoA → ADP + CoA + H+  (cytosol)
   Genes: GJPKOK_02222

111. (L-seryl)adenylate synthase
   ATP + H+ + L-Serine ⇌ Diphosphate + L-seryl-AMP  (cytosol)
   Genes: GJPKOK_02584

112. Pyridoxine 5-phosphate phosphatase, EC 3.1.3.74
   H2O + Pyridoxine 5'-phosphate → Phosphate + Pyridoxine  (cytosol)
   Genes: GJPKOK_03960

113. Pyridoxine kinase, EC 2.7.1.35
   ATP + Pyridoxine → ADP + H+ + Pyridoxine 5'-phosphate  (cytosol)

Genes: GJPKOK_03338, GJPKOK_01343, GJPKOK_00429, GJPKOK_01989, GJPKOK_00114, GJPKOK_00115, GJPKOK_00431, GJPKOK_01131, GJPKOK_00436, GJPKOK_01789, GJPKOK_02327, GJPKOK_00370, GJPKOK_01716, GJPKOK_03282, GJPKOK_02831, GJPKOK_02035, GJPKOK_02246, GJPKOK_02324, GJPKOK_00625, GJPKOK_03785, GJPKOK_00811, GJPKOK_01873, GJPKOK_00897, GJPKOK_00623, GJPKOK_00919, GJPKOK_03907, GJPKOK_03908, GJPKOK_02509, GJPKOK_01411, GJPKOK_02225, GJPKOK_01714, GJPKOK_03465, GJPKOK_02551, GJPKOK_02592, GJPKOK_02222, GJPKOK_01736, GJPKOK_03902, GJPKOK_02677, GJPKOK_02369, GJPKOK_02994, GJPKOK_01473, GJPKOK_02648, GJPKOK_00178, GJPKOK_01166, GJPKOK_01480, GJPKOK_00288, GJPKOK_04004, GJPKOK_01468, GJPKOK_02128, GJPKOK_00287, GJPKOK_01747, GJPKOK_02881, GJPKOK_00999, GJPKOK_02363, GJPKOK_00291, GJPKOK_03909, GJPKOK_02325, GJPKOK_01973, GJPKOK_02189, GJPKOK_01475, GJPKOK_01476, GJPKOK_01880, GJPKOK_03546, GJPKOK_03906, GJPKOK_01130, GJPKOK_03829, GJPKOK_02512, GJPKOK_03421, GJPKOK_03422, GJPKOK_02473, GJPKOK_01491, GJPKOK_02758, GJPKOK_02558, GJPKOK_03639, GJPKOK_01887, GJPKOK_03058, GJPKOK_01676, GJPKOK_01717, GJPKOK_00628, GJPKOK_00900, GJPKOK_02537, GJPKOK_03901, GJPKOK_01959, GJPKOK_01965, GJPKOK_03960, GJPKOK_03553, GJPKOK_03113, GJPKOK_01341, GJPKOK_01478, GJPKOK_02012, GJPKOK_01470, GJPKOK_03805, GJPKOK_01773, GJPKOK_03616, GJPKOK_03922, GJPKOK_01715, GJPKOK_02323, GJPKOK_02326, GJPKOK_01125, GJPKOK_02584, GJPKOK_00265, GJPKOK_01149, GJPKOK_02807, GJPKOK_01138, GJPKOK_00899, GJPKOK_01122, GJPKOK_01461, GJPKOK_01462, GJPKOK_03882, GJPKOK_01764, GJPKOK_01458, GJPKOK_01477, GJPKOK_01469

Subsystem: Cofactor and Prosthetic Group Biosynthesis